Carbon metabolism - Streptomyces xanthophaeus
KEGG pathway sxt01200
Organism: Streptomyces xanthophaeus (Prokaryotes > Bacteria > Actinomycetota > Streptomyces)
Genes are placed on KEGG's reference pathway by orthology. The organism may not use every step.
Class: Pathway map

[Pentose phosphate pathway (Pentose phosphate cycle) (module M00004, complete in this genome)]
Step 1: beta-D-Glucose 6-phosphate => D-Glucono-1,5-lactone 6-phosphate. beta-D-Glucose 6-phosphate + NADP+ <=> D-Glucono-1,5-lactone 6-phosphate + NADPH + H+ (R02736, EC 1.1.1.363, 1.1.1.49). Catalysed by glucose-6-phosphate 1-dehydrogenase: zwf2 (KPP03845_102148). Alternatively: beta-D-Glucose 6-phosphate + NAD+ <=> D-Glucono-1,5-lactone 6-phosphate + NADH + H+ (R10907, EC 1.1.1.363). Catalysed by glucose-6-phosphate 1-dehydrogenase: zwf2.
Step 2: D-Glucono-1,5-lactone 6-phosphate => 6-Phospho-D-gluconate. D-Glucono-1,5-lactone 6-phosphate + H2O <=> 6-Phospho-D-gluconate (R02035, EC 3.1.1.31). Catalysed by 6-phosphogluconolactonase: pgl_2 (KPP03845_102150).
Step 3: 6-Phospho-D-gluconate => D-Ribulose 5-phosphate. 6-Phospho-D-gluconate + NADP+ <=> D-Ribulose 5-phosphate + CO2 + NADPH + H+ (R01528, EC 1.1.1.44). Catalysed by 6-phosphogluconate dehydrogenase: KPP03845_103864, gndA (KPP03845_106295). Alternatively: 6-Phospho-D-gluconate + NAD+ <=> D-Ribulose 5-phosphate + CO2 + NADH + H+ (R10221, EC 1.1.1.343). Catalysed by 6-phosphogluconate dehydrogenase: KPP03845_103864, gndA.
Step 4: D-Ribulose 5-phosphate <=> D-Xylulose 5-phosphate (R01529, EC 5.1.3.1). Catalysed by ribulose-phosphate 3-epimerase: rpe (KPP03845_101707).
Step 5: From the product of step 3: D-Ribulose 5-phosphate <=> D-Ribose 5-phosphate. D-Ribose 5-phosphate <=> D-Ribulose 5-phosphate (R01056, EC 5.3.1.6). Catalysed by ribose 5-phosphate isomerase B: rpiB (KPP03845_102800).
Step 6: D-Ribose 5-phosphate + D-Xylulose 5-phosphate <=> Sedoheptulose 7-phosphate + D-Glyceraldehyde 3-phosphate. Sedoheptulose 7-phosphate + D-Glyceraldehyde 3-phosphate <=> D-Ribose 5-phosphate + D-Xylulose 5-phosphate (R01641, EC 2.2.1.1). Catalysed by transketolase: tkt (KPP03845_102146), fas3 (KPP03845_106157), fas2_2 (KPP03845_106158).
Step 7: Sedoheptulose 7-phosphate + D-Glyceraldehyde 3-phosphate <=> D-Erythrose 4-phosphate + D-Fructose 6-phosphate (R08575, EC 2.2.1.2). Catalysed by transaldolase: tal_1 (KPP03845_102147).
Step 8: D-Erythrose 4-phosphate + D-Xylulose 5-phosphate <=> D-Fructose 6-phosphate + D-Glyceraldehyde 3-phosphate. D-Fructose 6-phosphate + D-Glyceraldehyde 3-phosphate <=> D-Erythrose 4-phosphate + D-Xylulose 5-phosphate (R01067, EC 2.2.1.1). Catalysed by transketolase: tkt, fas3, fas2_2.
Step 9: D-Fructose 6-phosphate <=> alpha-D-Glucose 6-phosphate. alpha-D-Glucose 6-phosphate <=> D-Fructose 6-phosphate (R13199, EC 5.3.1.9). Catalysed by glucose-6-phosphate isomerase: pgi (KPP03845_102151).
Step 10: alpha-D-Glucose 6-phosphate <=> beta-D-Glucose 6-phosphate (R02739, EC 5.3.1.9). Catalysed by glucose-6-phosphate isomerase: pgi.

[Glycolysis (Embden-Meyerhof pathway), glucose => pyruvate (module M00001, complete in this genome)]
Step 1: alpha-D-Glucose => alpha-D-Glucose 6-phosphate. ATP + alpha-D-Glucose <=> ADP + alpha-D-Glucose 6-phosphate (R01786, EC 2.7.1.2). Catalysed by glucokinase: glkA_1 (KPP03845_102374), glcK (KPP03845_104200), nanK (KPP03845_105483), glkA_2 (KPP03845_105918). Alternatively: Polyphosphate + alpha-D-Glucose <=> Polyphosphate + alpha-D-Glucose 6-phosphate (R02189, EC 2.7.1.63). Catalysed by polyphosphate glucokinase: ppgK (KPP03845_104825).
Step 2: alpha-D-Glucose 6-phosphate <=> D-Fructose 6-phosphate. Reaction R13199 (pgi), as in step 9 of module M00004.
Step 3: D-Fructose 6-phosphate => D-Fructose 1,6-bisphosphate. ATP + D-Fructose 6-phosphate <=> ADP + D-Fructose 1,6-bisphosphate (R00756, EC 2.7.1.11). Catalysed by ATP-dependent phosphofructokinase / diphosphate-dependent phosphofructokinase: pfkA2_1 (KPP03845_101452), pfp (KPP03845_102367), pfkA2_2 (KPP03845_105155).
Step 4: D-Fructose 1,6-bisphosphate <=> Glycerone phosphate + D-Glyceraldehyde 3-phosphate (R01068, EC 4.1.2.13). Catalysed by fructose-bisphosphate aldolase, class II: kbaY (KPP03845_101115), fba (KPP03845_103684).
Step 5: Glycerone phosphate <=> D-Glyceraldehyde 3-phosphate. D-Glyceraldehyde 3-phosphate <=> Glycerone phosphate (R01015, EC 5.3.1.1). Catalysed by triosephosphate isomerase (TIM): tpiA (KPP03845_102154).
Step 6: D-Glyceraldehyde 3-phosphate <=> 3-Phospho-D-glyceroyl phosphate. D-Glyceraldehyde 3-phosphate + Orthophosphate + NAD+ <=> 3-Phospho-D-glyceroyl phosphate + NADH + H+ (R01061, EC 1.2.1.12). Catalysed by glyceraldehyde 3-phosphate dehydrogenase (phosphorylating): gap2_1 (KPP03845_101357), gap2_2 (KPP03845_102156), gap2_3 (KPP03845_107135).
Step 7: 3-Phospho-D-glyceroyl phosphate <=> 3-Phospho-D-glycerate. ATP + 3-Phospho-D-glycerate <=> ADP + 3-Phospho-D-glyceroyl phosphate (R01512, EC 2.7.2.3). Catalysed by phosphoglycerate kinase: pgk (KPP03845_102155).
Step 8: 3-Phospho-D-glycerate <=> 2-Phospho-D-glycerate. 2-Phospho-D-glycerate <=> 3-Phospho-D-glycerate (R01518, EC 5.4.2.11). Catalysed by 2,3-bisphosphoglycerate-dependent phosphoglycerate mutase: gpmA (KPP03845_104153).
Step 9: 2-Phospho-D-glycerate <=> Phosphoenolpyruvate. 2-Phospho-D-glycerate <=> Phosphoenolpyruvate + H2O (R00658, EC 4.2.1.11). Catalysed by enolase 1/2/3: eno (KPP03845_103196).
Step 10: Phosphoenolpyruvate => Pyruvate. ATP + Pyruvate <=> ADP + Phosphoenolpyruvate (R00200, EC 2.7.1.40). Catalysed by pyruvate kinase: pyk_1 (KPP03845_102216), pyk_2 (KPP03845_105152).

[Citrate cycle (TCA cycle, Krebs cycle) (module M00009, complete in this genome)]
Step 1: Acetyl-CoA + Oxaloacetate <=> Citrate. Citrate + CoA <=> Acetyl-CoA + H2O + Oxaloacetate (R00351, EC 2.3.3.1). Catalysed by citrate synthase: gltA2 (KPP03845_102907), citA_1 (KPP03845_104302), citZ (KPP03845_105537), citA_2 (KPP03845_105538).
Step 2: Citrate => Isocitrate. Citrate <=> cis-Aconitate + H2O (R01325, EC 4.2.1.3). Catalysed by aconitate hydratase: acnA (KPP03845_105671). Then: Isocitrate <=> cis-Aconitate + H2O (R01900, EC 4.2.1.3). Catalysed by aconitate hydratase: acnA. Alternatively: Citrate <=> Isocitrate (R01324, EC 4.2.1.3). Catalysed by aconitate hydratase: acnA.
Step 3: Isocitrate => 2-Oxoglutarate. Isocitrate + NADP+ <=> Oxalosuccinate + NADPH + H+ (R01899, EC 1.1.1.42). Catalysed by isocitrate dehydrogenase: icd (KPP03845_106176). Then: Oxalosuccinate <=> 2-Oxoglutarate + CO2 (R00268, EC 1.1.1.42). Catalysed by isocitrate dehydrogenase: icd. Alternatively: Isocitrate + NADP+ <=> 2-Oxoglutarate + CO2 + NADPH + H+ (R00267, EC 1.1.1.42). Catalysed by isocitrate dehydrogenase: icd.
Step 4: 2-Oxoglutarate + Enzyme N6-(lipoyl)lysine => [Dihydrolipoyllysine-residue succinyltransferase] S-succinyldihydrolipoyllysine. 2-Oxoglutarate + Thiamin diphosphate <=> 3-Carboxy-1-hydroxypropyl-ThPP + CO2 (R00621, EC 1.2.4.2). Catalysed by multifunctional 2-oxoglutarate metabolism enzyme: kgd (KPP03845_105052). Then: 3-Carboxy-1-hydroxypropyl-ThPP + Enzyme N6-(lipoyl)lysine <=> [Dihydrolipoyllysine-residue succinyltransferase] S-succinyldihydrolipoyllysine + Thiamin diphosphate (R03316, EC 1.2.4.2). Catalysed by multifunctional 2-oxoglutarate metabolism enzyme: kgd. Alternatively: 2-Oxoglutarate + Enzyme N6-(lipoyl)lysine <=> [Dihydrolipoyllysine-residue succinyltransferase] S-succinyldihydrolipoyllysine + CO2 (R01700, EC 1.2.4.2). Catalysed by multifunctional 2-oxoglutarate metabolism enzyme: kgd.
Step 5: [Dihydrolipoyllysine-residue succinyltransferase] S-succinyldihydrolipoyllysine => Succinyl-CoA + Enzyme N6-(dihydrolipoyl)lysine. Succinyl-CoA + Enzyme N6-(dihydrolipoyl)lysine <=> CoA + [Dihydrolipoyllysine-residue succinyltransferase] S-succinyldihydrolipoyllysine (R02570, EC 2.3.1.61). Catalysed by multifunctional 2-oxoglutarate metabolism enzyme: kgd.
Step 6: Enzyme N6-(dihydrolipoyl)lysine => Enzyme N6-(lipoyl)lysine. Enzyme N6-(dihydrolipoyl)lysine + NAD+ <=> Enzyme N6-(lipoyl)lysine + NADH + H+ (R07618, EC 1.8.1.4). Catalysed by dihydrolipoyl dehydrogenase: pdhD (KPP03845_102426).
Alternative to steps 4-5: 2-Oxoglutarate <=> Succinyl-CoA. 2 Reduced ferredoxin + Succinyl-CoA + CO2 + 2 H+ <=> 2 Oxidized ferredoxin + 2-Oxoglutarate + CoA (R01197, EC 1.2.7.11, 1.2.7.3). Catalysed by 2-oxoglutarate/2-oxoacid ferredoxin oxidoreductase subunit alpha: korA (KPP03845_104433); 2-oxoglutarate/2-oxoacid ferredoxin oxidoreductase subunit beta: korB (KPP03845_104432).
Step 7: Succinyl-CoA <=> Succinate. ATP + Succinate + CoA <=> ADP + Orthophosphate + Succinyl-CoA (R00405, EC 6.2.1.5). Catalysed by succinyl-CoA synthetase alpha subunit: sucD (KPP03845_104603); succinyl-CoA synthetase beta subunit: sucC (KPP03845_104602).
Step 8: Succinate <=> Fumarate. Quinone + Succinate <=> Hydroquinone + Fumarate (R02164, EC 1.3.5.1). Catalysed by succinate dehydrogenase flavoprotein subunit: sdhA_1 (KPP03845_104638), sdhA_2 (KPP03845_104872), frdA (KPP03845_106329); succinate dehydrogenase iron-sulfur subunit: sdhB (KPP03845_104637), frdB_1 (KPP03845_104871), frdB_2 (KPP03845_106330); succinate dehydrogenase cytochrome b subunit: sdhC (KPP03845_104640), KPP03845_106328; succinate dehydrogenase membrane anchor subunit: KPP03845_104639.
Step 9: Fumarate <=> (S)-Malate. (S)-Malate <=> Fumarate + H2O (R01082, EC 4.2.1.2). Catalysed by fumarate hydratase, class I: fumB (KPP03845_104815); fumarate hydratase, class II: fumC (KPP03845_104810).
Step 10: (S)-Malate <=> Oxaloacetate. (S)-Malate + NAD+ <=> Oxaloacetate + NADH + H+ (R00342, EC 1.1.1.37). Catalysed by malate dehydrogenase: mdh (KPP03845_104612).

[Glyoxylate cycle (module M00012, complete in this genome)]
Step 1: Acetyl-CoA + Oxaloacetate <=> Citrate. Reaction R00351 (gltA2, citA_1, citZ, citA_2), as in step 1 of module M00009.
Step 2: Citrate => cis-Aconitate. Reaction R01325 (acnA), as in step 2 of module M00009.
Step 3: cis-Aconitate => Isocitrate. Reaction R01900 (acnA), as in step 2 of module M00009.
Step 4: Isocitrate => Glyoxylate. Isocitrate <=> Succinate + Glyoxylate (R00479, EC 4.1.3.1). Catalysed by isocitrate/methylisocitrate lyase: icl1 (KPP03845_106591).
Step 5: Acetyl-CoA + Glyoxylate <=> (S)-Malate. (S)-Malate + CoA <=> Acetyl-CoA + H2O + Glyoxylate (R00472, EC 2.3.3.9). Catalysed by malate synthase: aceB_1 (KPP03845_105900), aceB_2 (KPP03845_106592).
Step 6: (S)-Malate <=> Oxaloacetate. Reaction R00342 (mdh), as in step 10 of module M00009.

[Glycine cleavage system (module M00621, complete in this genome)]
Step 1: Glycine + Lipoylprotein <=> [Protein]-S8-aminomethyldihydrolipoyllysine + CO2 (R03425, EC 1.4.4.2). Catalysed by glycine cleavage system P protein (glycine dehydrogenase): gcvP (KPP03845_101572).
Step 2: [Protein]-S8-aminomethyldihydrolipoyllysine + Tetrahydrofolate <=> Dihydrolipoylprotein + 5,10-Methylenetetrahydrofolate + Ammonia (R04125, EC 2.1.2.10). Catalysed by glycine cleavage system T protein (aminomethyltransferase): gcvT_2 (KPP03845_105205).
Step 3: Dihydrolipoylprotein => Lipoylprotein. Dihydrolipoylprotein + NAD+ <=> Lipoylprotein + NADH + H+ (R03815, EC 1.8.1.4). Catalysed by dihydrolipoyl dehydrogenase: pdhD.
Step 4: From the substrate of step 2: Glycine + Tetrahydrofolate => Ammonia + 5,10-Methylenetetrahydrofolate. Glycine + Tetrahydrofolate + NAD+ <=> 5,10-Methylenetetrahydrofolate + Ammonia + CO2 + NADH + H+ (R01221, EC 1.4.1.27). Catalysed by glycine cleavage system P protein (glycine dehydrogenase): gcvP; dihydrolipoyl dehydrogenase: pdhD; glycine cleavage system T protein (aminomethyltransferase): gcvT_2; glycine cleavage system H protein: gcvH (KPP03845_105204).

[Serine biosynthesis, glycerate-3P => serine (module M00020, complete in this genome)]
Step 1: 3-Phospho-D-glycerate => 3-Phosphonooxypyruvate. 3-Phospho-D-glycerate + NAD+ <=> 3-Phosphonooxypyruvate + NADH + H+ (R01513, EC 1.1.1.95). Catalysed by D-3-phosphoglycerate dehydrogenase / 2-oxoglutarate reductase: serA_1 (KPP03845_102816), serA_2 (KPP03845_105247).
Step 2: 3-Phosphonooxypyruvate => O-Phospho-L-serine. O-Phospho-L-serine + 2-Oxoglutarate <=> 3-Phosphonooxypyruvate + L-Glutamate (R04173, EC 2.6.1.52). Catalysed by phosphoserine aminotransferase: serC (KPP03845_104289).
Step 3: O-Phospho-L-serine => L-Serine. O-Phospho-L-serine + H2O <=> L-Serine + Orthophosphate (R00582, EC 3.1.3.3). Catalysed by phosphoserine phosphatase: KPP03845_102049, KPP03845_103900.

[Propanoyl-CoA metabolism, propanoyl-CoA => succinyl-CoA (module M00741, complete in this genome)]
Step 1: Propanoyl-CoA => (S)-Methylmalonyl-CoA. ATP + Propanoyl-CoA + HCO3- <=> ADP + Orthophosphate + (S)-Methylmalonyl-CoA (R01859, EC 6.4.1.3). Catalysed by acetyl-CoA/propionyl-CoA/long-chain acyl-CoA carboxylase, biotin carboxylase, biotin carboxyl carrier protein: accC (KPP03845_104692); propionyl-CoA/long-chain acyl-CoA carboxylase carboxyl transferase subunit: accD5 (KPP03845_104698); acyl-CoA carboxylase epsilon subunit: KPP03845_104697.
Step 2: (S)-Methylmalonyl-CoA => (R)-Methylmalonyl-CoA. (R)-Methylmalonyl-CoA <=> (S)-Methylmalonyl-CoA (R02765, EC 5.1.99.1). Catalysed by methylmalonyl-CoA/ethylmalonyl-CoA epimerase: KPP03845_105131.
Step 3: (R)-Methylmalonyl-CoA <=> Succinyl-CoA (R00833, EC 5.4.99.2). Catalysed by methylmalonyl-CoA mutase: mutB_1 (KPP03845_105612), mutA (KPP03845_105613); methylmalonyl-CoA mutase, N-terminal domain: scpA_3 (KPP03845_104645).

[Phosphate acetyltransferase-acetate kinase pathway, acetyl-CoA => acetate (module M00579, complete in this genome)]
Step 1: Acetyl-CoA <=> Acetyl phosphate. Acetyl-CoA + Orthophosphate <=> CoA + Acetyl phosphate (R00230, EC 2.3.1.8). Catalysed by phosphate acetyltransferase: pta (KPP03845_105154).
Step 2: Acetyl phosphate <=> Acetate. ATP + Acetate <=> ADP + Acetyl phosphate (R00315, EC 2.7.2.1). Catalysed by acetate kinase: ackA (KPP03845_105153).

[Reductive pentose phosphate cycle (Calvin cycle) (module M00165, partly present)]
Step 1: CO2 + D-Ribulose 1,5-bisphosphate => 3-Phospho-D-glycerate. Reaction R00024. No gene is listed for this step.
Step 2: 3-Phospho-D-glycerate <=> 3-Phospho-D-glyceroyl phosphate. Reaction R01512 (pgk), as in step 7 of module M00001.
Step 3: 3-Phospho-D-glyceroyl phosphate <=> D-Glyceraldehyde 3-phosphate. Reaction R01061 (gap2_1, gap2_2, gap2_3), as in step 6 of module M00001.
Step 4: D-Glyceraldehyde 3-phosphate <=> Glycerone phosphate. Reaction R01015 (tpiA), as in step 5 of module M00001.
Step 5: D-Glyceraldehyde 3-phosphate + Glycerone phosphate <=> D-Fructose 1,6-bisphosphate. Reaction R01068 (kbaY, fba), as in step 4 of module M00001.
Step 6: D-Fructose 1,6-bisphosphate => D-Fructose 6-phosphate. D-Fructose 1,6-bisphosphate + H2O <=> D-Fructose 6-phosphate + Orthophosphate (R00762, EC 3.1.3.11). Catalysed by fructose-1,6-bisphosphatase II: glpX (KPP03845_104818).
Step 7: D-Fructose 6-phosphate + D-Glyceraldehyde 3-phosphate <=> D-Erythrose 4-phosphate + D-Xylulose 5-phosphate. Reaction R01067 (tkt, fas3, fas2_2), as in step 8 of module M00004.
Step 8: D-Erythrose 4-phosphate + Glycerone phosphate => Sedoheptulose 1,7-bisphosphate. Sedoheptulose 1,7-bisphosphate <=> Glycerone phosphate + D-Erythrose 4-phosphate (R01829, EC 4.1.2.13). Catalysed by fructose-bisphosphate aldolase, class II: kbaY, fba.
Step 9: From the product of step 7: D-Erythrose 4-phosphate + D-Fructose 6-phosphate <=> Sedoheptulose 7-phosphate + D-Glyceraldehyde 3-phosphate. Reaction R08575 (tal_1), as in step 7 of module M00004.
Step 10: From the product of step 8: Sedoheptulose 1,7-bisphosphate => Sedoheptulose 7-phosphate. Reaction R01845. No gene is listed for this step.
Step 11: Sedoheptulose 7-phosphate + D-Glyceraldehyde 3-phosphate <=> D-Ribose 5-phosphate + D-Xylulose 5-phosphate. Reaction R01641 (tkt, fas3, fas2_2), as in step 6 of module M00004.
Step 12: D-Ribose 5-phosphate <=> D-Ribulose 5-phosphate. Reaction R01056 (rpiB), as in step 5 of module M00004.
Step 13: From the product of step 11: D-Xylulose 5-phosphate <=> D-Ribulose 5-phosphate. Reaction R01529 (rpe), as in step 4 of module M00004.
Step 14: D-Ribulose 5-phosphate => D-Ribulose 1,5-bisphosphate. Reaction R01523. No gene is listed for this step.

[Reductive citrate cycle (Arnon-Buchanan cycle) (module M00173, partly present)]
Step 1: Acetyl-CoA <=> Pyruvate. 2 Reduced ferredoxin + Acetyl-CoA + CO2 + 2 H+ <=> 2 Oxidized ferredoxin + Pyruvate + CoA (R01196, EC 1.2.7.11). Catalysed by 2-oxoglutarate/2-oxoacid ferredoxin oxidoreductase subunit alpha: korA; 2-oxoglutarate/2-oxoacid ferredoxin oxidoreductase subunit beta: korB.
Step 2: Pyruvate => Phosphoenolpyruvate. ATP + Pyruvate + H2O <=> AMP + Phosphoenolpyruvate + Orthophosphate (R00199, EC 2.7.9.2). Catalysed by pyruvate, water dikinase: ppsA_3 (KPP03845_101104). Alternatively: ATP + Pyruvate + Orthophosphate <=> AMP + Phosphoenolpyruvate + Diphosphate (R00206, EC 2.7.9.1). Catalysed by pyruvate, orthophosphate dikinase: ppdK_1 (KPP03845_102662).
Step 3: Phosphoenolpyruvate => Oxaloacetate. Orthophosphate + Oxaloacetate <=> H2O + Phosphoenolpyruvate + CO2 (R00345, EC 4.1.1.31). Catalysed by phosphoenolpyruvate carboxylase: ppc (KPP03845_103229).
Step 4: Oxaloacetate <=> (S)-Malate. Reaction R00342 (mdh), as in step 10 of module M00009.
Step 5: (S)-Malate <=> Fumarate. Reaction R01082 (fumB, fumC), as in step 9 of module M00009.
Step 6: Fumarate <=> Succinate. Reaction R02164 (sdhA_1, sdhA_2, frdA, sdhB, frdB_1, frdB_2, sdhC, KPP03845_106328, KPP03845_104639), as in step 8 of module M00009.
Step 7: Succinate <=> Succinyl-CoA. Reaction R00405 (sucD, sucC), as in step 7 of module M00009.
Step 8: Succinyl-CoA <=> 2-Oxoglutarate. Reaction R01197 (korA, korB), as in the alternative to steps 4-5 of module M00009.
Step 9: 2-Oxoglutarate <=> Isocitrate. Reaction R00267 (icd), as in step 3 of module M00009.
Step 10: Isocitrate => cis-Aconitate. Reaction R01900 (acnA), as in step 2 of module M00009.
Step 11: cis-Aconitate => Citrate. Reaction R01325 (acnA), as in step 2 of module M00009.
Step 12: Citrate => (3S)-Citryl-CoA. Reaction R01322. No gene is listed for this step.
Step 13: (3S)-Citryl-CoA => Oxaloacetate + Acetyl-CoA. Reaction R00354. No gene is listed for this step.

[Semi-phosphorylative Entner-Doudoroff pathway, gluconate => glycerate-3P (module M00308, partly present)]
Step 1: D-Gluconic acid => 2-Dehydro-3-deoxy-D-gluconate. Reaction R01538. No gene is listed for this step.
Step 2: 2-Dehydro-3-deoxy-D-gluconate => 2-Dehydro-3-deoxy-6-phospho-D-gluconate. ATP + 2-Dehydro-3-deoxy-D-gluconate <=> ADP + 2-Dehydro-3-deoxy-6-phospho-D-gluconate (R01541, EC 2.7.1.45). Catalysed by 2-dehydro-3-deoxygluconokinase: kdgK (KPP03845_106726).
Step 3: 2-Dehydro-3-deoxy-6-phospho-D-gluconate <=> D-Glyceraldehyde 3-phosphate + Pyruvate (R05605, EC 4.1.2.14). Catalysed by 2-dehydro-3-deoxyphosphogluconate aldolase / (4S)-4-hydroxy-2-oxoglutarate aldolase: kdgA (KPP03845_106725).
Step 4: D-Glyceraldehyde 3-phosphate <=> 3-Phospho-D-glyceroyl phosphate. Reaction R01061 (gap2_1, gap2_2, gap2_3), as in step 6 of module M00001.
Step 5: 3-Phospho-D-glyceroyl phosphate <=> 3-Phospho-D-glycerate. Reaction R01512 (pgk), as in step 7 of module M00001.

[Further reactions]
Acetyl-CoA => Malonyl-CoA. ATP + Acetyl-CoA + HCO3- <=> ADP + Orthophosphate + Malonyl-CoA (R00742, EC 6.4.1.2). Catalysed by acetyl-CoA/propionyl-CoA/long-chain acyl-CoA carboxylase, biotin carboxylase, biotin carboxyl carrier protein: accC.
3-Hydroxypropionyl-CoA => Propenoyl-CoA. 3-Hydroxypropionyl-CoA <=> Propenoyl-CoA + H2O (R03045, EC 4.2.1.17). Catalysed by 3-hydroxyacyl-CoA dehydrogenase / enoyl-CoA hydratase / 3-hydroxybutyryl-CoA epimerase: fadJ_2 (KPP03845_106106).
Crotonoyl-CoA <=> (S)-3-Hydroxybutanoyl-CoA. (S)-3-Hydroxybutanoyl-CoA <=> Crotonoyl-CoA + H2O (R03026, EC 4.2.1.17). Catalysed by 3-hydroxyacyl-CoA dehydrogenase / enoyl-CoA hydratase / 3-hydroxybutyryl-CoA epimerase: fadJ_2.
(S)-3-Hydroxybutanoyl-CoA <=> Acetoacetyl-CoA. (S)-3-Hydroxybutanoyl-CoA + NAD+ <=> Acetoacetyl-CoA + NADH + H+ (R01975, EC 1.1.1.35). Catalysed by 3-hydroxyacyl-CoA dehydrogenase / enoyl-CoA hydratase / 3-hydroxybutyryl-CoA epimerase: fadJ_2.
Acetoacetyl-CoA <=> Acetyl-CoA. 2 Acetyl-CoA <=> CoA + Acetoacetyl-CoA (R00238, EC 2.3.1.16, 2.3.1.9). Catalysed by acetyl-CoA C-acetyltransferase: KPP03845_101058, fadA5_1 (KPP03845_102241), fadA5_2 (KPP03845_102562), fadA_1 (KPP03845_103183), KPP03845_105132, fadA_2 (KPP03845_106105).
(2S)-Ethylmalonyl-CoA <=> (2R)-Ethylmalonyl-CoA (R09979, EC 5.1.99.1). Catalysed by methylmalonyl-CoA/ethylmalonyl-CoA epimerase: KPP03845_105131.
(2R)-Ethylmalonyl-CoA <=> (2S)-Methylsuccinyl-CoA (R09292, EC 5.4.99.63). Catalysed by ethylmalonyl-CoA mutase: mutB_2 (KPP03845_105977).
Hydrogen peroxide => Oxygen. 2 Hydrogen peroxide <=> Oxygen + 2 H2O (R00009, EC 1.11.1.6). Catalysed by catalase: katE (KPP03845_100068), katA (KPP03845_104807), bca_1 (KPP03845_104979), bca_2 (KPP03845_105887).
Glycine => L-Serine. 5,10-Methylenetetrahydrofolate + Glycine + H2O <=> Tetrahydrofolate + L-Serine (R00945, EC 2.1.2.1). Catalysed by glycine hydroxymethyltransferase: glyA_1 (KPP03845_104623), glyA_2 (KPP03845_105101), glyA2 (KPP03845_105203).
(S)-Malate <=> Pyruvate. (S)-Malate + NAD+ <=> Pyruvate + CO2 + NADH + H+ (R00214, EC 1.1.1.38). Catalysed by malate dehydrogenase (oxaloacetate-decarboxylating): KPP03845_103077, KPP03845_105037.
Acetate => Acetyl-CoA. ATP + Acetate + CoA <=> AMP + Diphosphate + Acetyl-CoA (R00235, EC 6.2.1.1). Catalysed by acetyl-CoA synthetase: acsA_2 (KPP03845_103588), acsA_3 (KPP03845_105880).
10-Formyltetrahydrofolate => 5,10-Methenyltetrahydrofolate. 5,10-Methenyltetrahydrofolate + H2O <=> 10-Formyltetrahydrofolate + H+ (R01655, EC 3.5.4.9). Catalysed by methylenetetrahydrofolate dehydrogenase (NADP+) / methenyltetrahydrofolate cyclohydrolase: folD_1 (KPP03845_104610), folD_2 (KPP03845_106008).
5,10-Methenyltetrahydrofolate => 5,10-Methylenetetrahydrofolate. 5,10-Methylenetetrahydrofolate + NADP+ <=> 5,10-Methenyltetrahydrofolate + NADPH (R01220, EC 1.5.1.5). Catalysed by methylenetetrahydrofolate dehydrogenase (NADP+) / methenyltetrahydrofolate cyclohydrolase: folD_1, folD_2.
5,10-Methylenetetrahydrofolate => 5-Methyltetrahydrofolate. 5-Methyltetrahydrofolate + NAD+ <=> 5,10-Methylenetetrahydrofolate + NADH + H+ (R07168, EC 1.5.1.54). Catalysed by methylenetetrahydrofolate reductase (NADH): metF (KPP03845_102348), metF (KPP03845_300058).
3-Oxopropanoate => Acetyl-CoA. 3-Oxopropanoate + CoA + NAD+ <=> Acetyl-CoA + CO2 + NADH + H+ (R00705, EC 1.2.1.18, 1.2.1.27). Catalysed by malonate-semialdehyde dehydrogenase (acetylating) / methylmalonate-semialdehyde dehydrogenase: bauC_1 (KPP03845_102897), bauC_2 (KPP03845_106588).
3-Oxopropanoate => Acetyl-CoA. 3-Oxopropanoate + CoA + NADP+ <=> Acetyl-CoA + CO2 + NADPH + H+ (R00706, EC 1.2.1.18). Catalysed by malonate-semialdehyde dehydrogenase (acetylating) / methylmalonate-semialdehyde dehydrogenase: bauC_1, bauC_2.
O-Acetyl-L-serine + Hydrogen sulfide => L-Cysteine. O-Acetyl-L-serine + Hydrogen sulfide <=> L-Cysteine + Acetate (R00897, EC 2.5.1.47). Catalysed by cysteine synthase: sbnA_1 (KPP03845_101190), cysK (KPP03845_106533).
D-Ribose 5-phosphate <=> 5-Phospho-alpha-D-ribose 1-diphosphate. ATP + D-Ribose 5-phosphate <=> AMP + 5-Phospho-alpha-D-ribose 1-diphosphate (R01049, EC 2.7.6.1). Catalysed by ribose-phosphate pyrophosphokinase: prs (KPP03845_103226).
L-Glutamate => L-threo-3-Methylaspartate. L-threo-3-Methylaspartate <=> L-Glutamate (R00262, EC 5.4.99.1). Catalysed by methylaspartate mutase sigma subunit: glmS_4 (KPP03845_104839), glmS_5 (KPP03845_105815); methylaspartate mutase epsilon subunit: glmE_1 (KPP03845_104838), glmE_2 (KPP03845_105814).
(Z)-But-2-ene-1,2,3-tricarboxylate <=> (2S,3R)-3-Hydroxybutane-1,2,3-tricarboxylate. (2S,3R)-3-Hydroxybutane-1,2,3-tricarboxylate <=> (Z)-But-2-ene-1,2,3-tricarboxylate + H2O (R04425, EC 4.2.1.99). Catalysed by aconitate hydratase A / 2-methylisocitrate dehydratase: acnA.
Pyruvate => Acetyl-CoA. Pyruvate + CoA + NAD+ <=> Acetyl-CoA + CO2 + NADH + H+ (R00209, EC 1.2.1.104). Catalysed by pyruvate dehydrogenase E1 component: aceE_1 (KPP03845_102429), aceE_2 (KPP03845_102594); dihydrolipoyl dehydrogenase: pdhD; pyruvate dehydrogenase E2 component (dihydrolipoyllysine-residue acetyltransferase): dlaT (KPP03845_102427).
Crotonoyl-CoA => Butanoyl-CoA. Butanoyl-CoA + NAD+ <=> Crotonoyl-CoA + NADH + H+ (R01171, EC 1.3.1.44). Catalysed by enoyl-[acyl-carrier protein] reductase / trans-2-enoyl-CoA reductase (NAD+): fabV (KPP03845_100575).
Crotonoyl-CoA => Butanoyl-CoA. Butanoyl-CoA + NADP+ <=> Crotonoyl-CoA + NADPH + H+ (R09738, EC 1.3.1.86). Catalysed by crotonyl-CoA reductase: ccrA2 (KPP03845_105978).
(S)-3-Hydroxybutanoyl-CoA <=> Acetoacetyl-CoA. (S)-3-Hydroxybutanoyl-CoA + NADP+ <=> Acetoacetyl-CoA + NADPH + H+ (R01976, EC 1.1.1.157). Catalysed by 3-hydroxybutyryl-CoA dehydrogenase: fadB2_1 (KPP03845_100346), fadB2_2 (KPP03845_101830), paaH (KPP03845_103817), KPP03845_105118, hbd (KPP03845_105980), fadB2_3 (KPP03845_106593).
2-Oxoglutarate => Succinyl-CoA. 2-Oxoglutarate + CoA + NAD+ <=> Succinyl-CoA + CO2 + NADH + H+ (R08549, EC 1.2.1.105). Catalysed by dihydrolipoyl dehydrogenase: pdhD; multifunctional 2-oxoglutarate metabolism enzyme: kgd.
alpha-D-Glucose 6-phosphate <=> beta-D-Fructose 6-phosphate (R02740, EC 5.3.1.9). Catalysed by glucose-6-phosphate isomerase: pgi.
L-Serine => Ammonia + Pyruvate. L-Serine <=> Pyruvate + Ammonia (R00220, EC 4.3.1.17, 4.3.1.19). Catalysed by L-serine dehydratase: sdaA (KPP03845_105201); threonine dehydratase: tdcB_1 (KPP03845_104720), tdcB_2 (KPP03845_106236).
D-Gluconic acid => 6-Phospho-D-gluconate. ATP + D-Gluconic acid <=> ADP + 6-Phospho-D-gluconate (R01737, EC 2.7.1.12). Catalysed by gluconokinase: KPP03845_106761.
Formaldehyde => Formate. Formaldehyde + NAD+ + H2O <=> Formate + NADH + H+ (R00604, EC 1.2.1.46). Catalysed by glutathione-independent formaldehyde dehydrogenase: fdhA (KPP03845_100064).
Formaldehyde => Formate. S-(Hydroxymethyl)glutathione + NAD+ <=> S-Formylglutathione + NADH + H+ (R06983, EC 1.1.1.284). Catalysed by S-(hydroxymethyl)glutathione dehydrogenase / alcohol dehydrogenase: KPP03845_101936, adhD_1 (KPP03845_102527).
Links beta-D-Glucose and D-Glucono-1,5-lactone. beta-D-Glucose + NAD+ <=> D-Glucono-1,5-lactone + NADH + H+ (R01520, EC 1.1.1.47). Catalysed by glucose 1-dehydrogenase: KPP03845_100311.
D-Glucono-1,5-lactone => D-Gluconic acid. D-Glucono-1,5-lactone + H2O <=> D-Gluconic acid (R01519, EC 3.1.1.17). Catalysed by gluconolactonase: gnl (KPP03845_103983).
Links beta-D-Glucose and D-Glucono-1,5-lactone. beta-D-Glucose + NADP+ <=> D-Glucono-1,5-lactone + NADPH + H+ (R01521, EC 1.1.1.47). Catalysed by glucose 1-dehydrogenase: KPP03845_100311.

[Modules complete in this genome]
Serine biosynthesis, glycerate-3P => serine (M00020)
Citrate cycle, first carbon oxidation, oxaloacetate => 2-oxoglutarate (M00010)
Citrate cycle, second carbon oxidation, 2-oxoglutarate => oxaloacetate (M00011)
Glyoxylate cycle (M00012)
Glycolysis, core module involving three-carbon compounds (M00002)
Pentose phosphate pathway (Pentose phosphate cycle) (M00004)
PRPP biosynthesis, ribose-5P => PRPP (M00005)
Pentose phosphate pathway, oxidative phase, glucose-6P => ribulose-5P (M00006)
Glycolysis (Embden-Meyerhof pathway), glucose => pyruvate (M00001)
Pentose phosphate pathway, non-oxidative phase, fructose-6P => ribose-5P (M00007)
Citrate cycle (TCA cycle, Krebs cycle) (M00009)
Propanoyl-CoA metabolism, propanoyl-CoA => succinyl-CoA (M00741)
Glycine cleavage system (M00621)
Phosphate acetyltransferase-acetate kinase pathway, acetyl-CoA => acetate (M00579)
CAM (Crassulacean acid metabolism), dark (M00168)
Pyruvate oxidation, pyruvate => acetyl-CoA (M00307)
